Sphingolipid metabolism - Caulobacter sp. FWC26
KEGG pathway cauf00600
Organism: Caulobacter sp. FWC26 (Prokaryotes > Bacteria > Alphaproteobacteria > Caulobacter)
The steps and any description are KEGG's general ones. This genome's genes are matched to them by orthology.
Only part of this genome's gene assignments is listed here.
Class: Metabolism > Lipid metabolism

## Reactions
Palmitoyl-CoA => 3-Dehydrosphinganine. Palmitoyl-CoA + L-Serine <=> 3-Dehydrosphinganine + CoA + CO2 (R01281, EC 2.3.1.50). Catalysed by serine palmitoyltransferase: CSW63_09120.
Glucosylceramide => N-Acylsphingosine. Glucosylceramide + H2O <=> D-Glucose + N-Acylsphingosine (R01498, EC 3.2.1.45). Catalysed by glucosylceramidase: CSW63_12165.
Gangliotriaosylceramide-II3 sulfate => Lactosylceramide sulfate. Gangliotriaosylceramide-II3 sulfate + H2O <=> Lactosylceramide sulfate + N-Acetyl-D-galactosamine (R12963, EC 3.2.1.52). Catalysed by hexosaminidase: CSW63_03525.
Globoside => alpha-D-Galactosyl-(1->4)-beta-D-galactosyl-(1->4)-beta-D-glucosyl-(1<->1)-ceramide. alpha-D-Galactosyl-(1->4)-beta-D-galactosyl-(1->4)-beta-D-glucosyl-(1<->1)-ceramide + N-Acetyl-D-galactosamine <=> Globoside + H2O (R04184, EC 3.2.1.52). Catalysed by hexosaminidase: CSW63_03525.
N-Acetyl-D-galactosaminyl-(N-acetylneuraminyl)-D-galactosyl-D-glucosylceramide => GM3. N-Acetyl-D-galactosaminyl-(N-acetylneuraminyl)-D-galactosyl-D-glucosylceramide + H2O <=> GM3 + N-Acetyl-D-galactosamine (R04586, EC 3.2.1.52). Catalysed by hexosaminidase: CSW63_03525.
GA2 => Lactosylceramide. GA2 + H2O <=> Lactosylceramide + N-Acetyl-D-galactosamine (R03492, EC 3.2.1.52). Catalysed by hexosaminidase: CSW63_03525.
D-Glucosylsphingosine => Sphingosine. D-Glucosylsphingosine + H2O <=> D-Glucose + Sphingosine (R13178, EC 3.2.1.45). Catalysed by glucosylceramidase: CSW63_12165.
